One subsystem of 420404.10 (emmamglass/ProbioticsAndWomensHealth), a genome-scale metabolic model of Epilithonimonas hominis: 6 reactions and 7 genes.
The model file names no subsystems; reactions are grouped by the subsystem or pathway that their identifiers have in BiGG, VMH, KEGG or MetaCyc, so a group may be only a fragment of its pathway.
Gene identifiers with a prefix, such as csha:EG350_12210, appear to be sequence matches in KEGG and can belong to other species.

reaction | equation | compartment | EC | gene rule | PMID
ATP:carbamate phosphotransferase | Carbamate + ATP <-> ADP + Carbamoylphosphate | cytosol | 2.7.2.2 | csha:EG350_12210 or haxi:HAALTHF_04080n or chrs:EAG08_02170 | -
reduced ferredoxin:dinitrogen oxidoreductase (ATP-hydrolysing) | N2 + 16 H2O + 16 ATP + 8 Reducedferredoxin <-> 16 ADP + 16 Phosphate + 2 NH3 + 6 H+ + 8 Oxidizedferredoxin + H2 | cytosol | 1.18.6.1 | fva:FV113G1_32030 or hha:Hhal_0274 | -
ethylnitronate:oxygen 2-oxidoreductase (nitrite-forming) | Ethylnitronate + O2 + H+ + FMNH2 <-> Nitrite + H2O + FMN + Acetaldehyde | cytosol | 1.13.12.16 | amij:EQM06_11510 | -
Nitric-Oxide:Oxidized Azurin Oxidoreductase | Oxidized azurin + NO + H2O <-> Reduced azurin + H+ + Nitrite | cytosol | 1.7.2.1 | sdr:SCD_n02111 | -
Nitrite Reductase (No-Forming) | H+ + Nitrite + Cytochrome c2+ <-> H2O + Cytochrome c3+ + NO | cytosol | 1.7.2.1 | sdr:SCD_n02111 | -
Hydroxylamine Reductase (Nadh) | Hydroxylamine + NADH + 2 H+ -> H2O + NAD + NH3 | cytosol | 1.7.1.10, 1.7.99.1 | sdr:SCD_n02111 | -

Genes: csha:EG350_12210, haxi:HAALTHF_04080n, chrs:EAG08_02170, fva:FV113G1_32030, hha:Hhal_0274, amij:EQM06_11510, sdr:SCD_n02111

Subsystem: Nitrogen metabolism